Pathway: Metabolic pathways - Falco cherrug (Saker falcon) (part 2 of 13)
KEGG pathway fch01100
Organism: Falco cherrug (Saker falcon) (Eukaryotes > Animals > Birds > Falconiformes)
Projected from a reference pathway through KEGG orthologs, so not all of it need apply to this organism.

Pentose phosphate pathway (Pentose phosphate cycle) (module M00004, complete in this genome)
(8) D-Erythrose 4-phosphate + D-Xylulose 5-phosphate <=> D-Fructose 6-phosphate + D-Glyceraldehyde 3-phosphate. D-Fructose 6-phosphate + D-Glyceraldehyde 3-phosphate <=> D-Erythrose 4-phosphate + D-Xylulose 5-phosphate (R01067, EC 2.2.1.1). Catalysed by transketolase: TKT.
(9) D-Fructose 6-phosphate <=> alpha-D-Glucose 6-phosphate. alpha-D-Glucose 6-phosphate <=> D-Fructose 6-phosphate (R13199, EC 5.3.1.9). Catalysed by glucose-6-phosphate isomerase: GPI (102057024).
(10) alpha-D-Glucose 6-phosphate <=> beta-D-Glucose 6-phosphate (R02739, EC 5.3.1.9). Catalysed by glucose-6-phosphate isomerase: GPI.

Glycolysis (Embden-Meyerhof pathway), glucose => pyruvate (module M00001, complete in this genome)
(1) alpha-D-Glucose <=> alpha-D-Glucose 6-phosphate. ATP + alpha-D-Glucose <=> ADP + alpha-D-Glucose 6-phosphate (R01786, EC 2.7.1.1, 2.7.1.2). Catalysed by hexokinase: HK1 (102055063), HKDC1 (102055236), HK3 (102055764), HK2 (102056548); glucokinase: GCK (102058018). Alternatively: alpha-D-Glucose + ADP <=> alpha-D-Glucose 6-phosphate + AMP (R09085, EC 2.7.1.147). Catalysed by ADP-dependent glucokinase: ADPGK (102052366).
(2) alpha-D-Glucose 6-phosphate <=> D-Fructose 6-phosphate. Reaction R13199 (GPI), as in step 9 of module M00004.
(3) D-Fructose 6-phosphate <=> D-Fructose 1,6-bisphosphate. ATP + D-Fructose 6-phosphate <=> ADP + D-Fructose 1,6-bisphosphate (R00756, EC 2.7.1.11). Catalysed by 6-phosphofructokinase 1: PFKL (102059075), PFKP (102059299), PFKM (102059569).
(4) D-Fructose 1,6-bisphosphate <=> Glycerone phosphate + D-Glyceraldehyde 3-phosphate (R01068, EC 4.1.2.13). Catalysed by fructose-bisphosphate aldolase, class I: 102049098, ALDOB (102050331), ALDOC (102051142).
(5) Glycerone phosphate <=> D-Glyceraldehyde 3-phosphate. D-Glyceraldehyde 3-phosphate <=> Glycerone phosphate (R01015, EC 5.3.1.1). Catalysed by triosephosphate isomerase (TIM): TPI1 (102049804).
(6) D-Glyceraldehyde 3-phosphate <=> 3-Phospho-D-glyceroyl phosphate. D-Glyceraldehyde 3-phosphate + Orthophosphate + NAD+ <=> 3-Phospho-D-glyceroyl phosphate + NADH + H+ (R01061, EC 1.2.1.12). Catalysed by glyceraldehyde 3-phosphate dehydrogenase (phosphorylating): GAPDH (102057505).
(7) 3-Phospho-D-glyceroyl phosphate <=> 3-Phospho-D-glycerate. ATP + 3-Phospho-D-glycerate <=> ADP + 3-Phospho-D-glyceroyl phosphate (R01512, EC 2.7.2.3). Catalysed by phosphoglycerate kinase: PGK1 (102057279).
(8) 3-Phospho-D-glycerate <=> 2-Phospho-D-glycerate. 2-Phospho-D-glycerate <=> 3-Phospho-D-glycerate (R01518, EC 5.4.2.11). Catalysed by 2,3-bisphosphoglycerate-dependent phosphoglycerate mutase: PGAM1 (102056760); bisphosphoglycerate/phosphoglycerate mutase: BPGM (102046661).
(9) 2-Phospho-D-glycerate <=> Phosphoenolpyruvate. 2-Phospho-D-glycerate <=> Phosphoenolpyruvate + H2O (R00658, EC 4.2.1.11). Catalysed by enolase 1/2/3: ENO1 (102049056), ENO2 (102049513), 102053975; enolase 4: ENO4 (102051209).
(10) Phosphoenolpyruvate <=> Pyruvate. ATP + Pyruvate <=> ADP + Phosphoenolpyruvate (R00200, EC 2.7.1.40). Catalysed by pyruvate kinase: PKM (102058717).

De novo purine biosynthesis, PRPP + glutamine => IMP (module M00048, complete in this genome)
(1) 5-Phospho-alpha-D-ribose 1-diphosphate + L-Glutamine <=> 5-Phosphoribosylamine. 5-Phosphoribosylamine + Diphosphate + L-Glutamate <=> L-Glutamine + 5-Phospho-alpha-D-ribose 1-diphosphate + H2O (R01072, EC 2.4.2.14). Catalysed by amidophosphoribosyltransferase: PPAT (102045673).
(2) 5-Phosphoribosylamine <=> 5'-Phosphoribosylglycinamide. ATP + 5-Phosphoribosylamine + Glycine <=> ADP + Orthophosphate + 5'-Phosphoribosylglycinamide (R04144, EC 6.3.4.13). Catalysed by phosphoribosylamine--glycine ligase / phosphoribosylglycinamide formyltransferase / phosphoribosylformylglycinamidine cyclo-ligase: 102054569, GART (102058598).
(3) 5'-Phosphoribosylglycinamide <=> 5'-Phosphoribosyl-N-formylglycinamide. 10-Formyltetrahydrofolate + 5'-Phosphoribosylglycinamide <=> Tetrahydrofolate + 5'-Phosphoribosyl-N-formylglycinamide (R04325, EC 2.1.2.2). Catalysed by phosphoribosylamine--glycine ligase / phosphoribosylglycinamide formyltransferase / phosphoribosylformylglycinamidine cyclo-ligase: 102054569, GART.
(4) 5'-Phosphoribosyl-N-formylglycinamide <=> 2-(Formamido)-N1-(5'-phosphoribosyl)acetamidine. ATP + 5'-Phosphoribosyl-N-formylglycinamide + L-Glutamine + H2O <=> ADP + Orthophosphate + 2-(Formamido)-N1-(5'-phosphoribosyl)acetamidine + L-Glutamate (R04463, EC 6.3.5.3). Catalysed by phosphoribosylformylglycinamidine synthase: PFAS (102049912).
(5) 2-(Formamido)-N1-(5'-phosphoribosyl)acetamidine <=> Aminoimidazole ribotide. ATP + 2-(Formamido)-N1-(5'-phosphoribosyl)acetamidine <=> ADP + Orthophosphate + Aminoimidazole ribotide (R04208, EC 6.3.3.1). Catalysed by phosphoribosylamine--glycine ligase / phosphoribosylglycinamide formyltransferase / phosphoribosylformylglycinamidine cyclo-ligase: 102054569, GART.
(6) Aminoimidazole ribotide <=> 5-Carboxyamino-1-(5-phospho-D-ribosyl)imidazole. Reaction R07404. No gene is listed for this step.
(7) 5-Carboxyamino-1-(5-phospho-D-ribosyl)imidazole <=> 1-(5-Phospho-D-ribosyl)-5-amino-4-imidazolecarboxylate. Reaction R07405. No gene is listed for this step.
- Alternative to steps 6-7: Aminoimidazole ribotide <=> 1-(5-Phospho-D-ribosyl)-5-amino-4-imidazolecarboxylate. 1-(5-Phospho-D-ribosyl)-5-amino-4-imidazolecarboxylate <=> Aminoimidazole ribotide + CO2 (R04209, EC 4.1.1.21). Catalysed by phosphoribosylaminoimidazole carboxylase / phosphoribosylaminoimidazole-succinocarboxamide synthase: 102045839, PAICS (102046009).
(8) 1-(5-Phospho-D-ribosyl)-5-amino-4-imidazolecarboxylate <=> 1-(5'-Phosphoribosyl)-5-amino-4-(N-succinocarboxamide)-imidazole. ATP + 1-(5-Phospho-D-ribosyl)-5-amino-4-imidazolecarboxylate + L-Aspartate <=> ADP + Orthophosphate + 1-(5'-Phosphoribosyl)-5-amino-4-(N-succinocarboxamide)-imidazole (R04591, EC 6.3.2.6). Catalysed by phosphoribosylaminoimidazole carboxylase / phosphoribosylaminoimidazole-succinocarboxamide synthase: 102045839, PAICS.
(9) 1-(5'-Phosphoribosyl)-5-amino-4-(N-succinocarboxamide)-imidazole <=> 1-(5'-Phosphoribosyl)-5-amino-4-imidazolecarboxamide. 1-(5'-Phosphoribosyl)-5-amino-4-(N-succinocarboxamide)-imidazole <=> Fumarate + 1-(5'-Phosphoribosyl)-5-amino-4-imidazolecarboxamide (R04559, EC 4.3.2.2). Catalysed by adenylosuccinate lyase: ADSL (102049499).
(10) 1-(5'-Phosphoribosyl)-5-amino-4-imidazolecarboxamide <=> 1-(5'-Phosphoribosyl)-5-formamido-4-imidazolecarboxamide. 10-Formyltetrahydrofolate + 1-(5'-Phosphoribosyl)-5-amino-4-imidazolecarboxamide <=> Tetrahydrofolate + 1-(5'-Phosphoribosyl)-5-formamido-4-imidazolecarboxamide (R04560, EC 2.1.2.3). Catalysed by phosphoribosylaminoimidazolecarboxamide formyltransferase / IMP cyclohydrolase: ATIC (102046146).
(11) 1-(5'-Phosphoribosyl)-5-formamido-4-imidazolecarboxamide <=> IMP. IMP + H2O <=> 1-(5'-Phosphoribosyl)-5-formamido-4-imidazolecarboxamide (R01127, EC 3.5.4.10). Catalysed by phosphoribosylaminoimidazolecarboxamide formyltransferase / IMP cyclohydrolase: ATIC.

Lysine degradation, lysine => saccharopine => acetoacetyl-CoA (module M00032, complete in this genome)
(1) L-Lysine <=> N6-(L-1,3-Dicarboxypropyl)-L-lysine. N6-(L-1,3-Dicarboxypropyl)-L-lysine + NADP+ + H2O <=> L-Lysine + 2-Oxoglutarate + NADPH + H+ (R00716, EC 1.5.1.8). Catalysed by alpha-aminoadipic semialdehyde synthase: AASS (102047696).
(2) N6-(L-1,3-Dicarboxypropyl)-L-lysine <=> L-2-Aminoadipate 6-semialdehyde. N6-(L-1,3-Dicarboxypropyl)-L-lysine + NAD+ + H2O <=> L-Glutamate + L-2-Aminoadipate 6-semialdehyde + NADH + H+ (R02313, EC 1.5.1.9). Catalysed by alpha-aminoadipic semialdehyde synthase: AASS.
(3) L-2-Aminoadipate 6-semialdehyde <=> L-2-Aminoadipate. L-2-Aminoadipate 6-semialdehyde + NAD+ + H2O <=> L-2-Aminoadipate + NADH + H+ (R03102, EC 1.2.1.31). Catalysed by aldehyde dehydrogenase family 7 member A1: ALDH7A1 (102052577). Alternatively: L-2-Aminoadipate 6-semialdehyde + NADP+ + H2O <=> L-2-Aminoadipate + NADPH + H+ (R03103, EC 1.2.1.31). Catalysed by aldehyde dehydrogenase family 7 member A1: ALDH7A1.
(4) L-2-Aminoadipate <=> 2-Oxoadipate. L-2-Aminoadipate + 2-Oxoglutarate <=> 2-Oxoadipate + L-Glutamate (R01939, EC 2.6.1.39). Catalysed by kynurenine/2-aminoadipate aminotransferase: AADAT (102059338).
(5) 2-Oxoadipate + Enzyme N6-(lipoyl)lysine => [Dihydrolipoyllysine-residue succinyltransferase] S-glutaryldihydrolipoyllysine. 2-Oxoadipate + Enzyme N6-(lipoyl)lysine <=> [Dihydrolipoyllysine-residue succinyltransferase] S-glutaryldihydrolipoyllysine + CO2 (R01940, EC 1.2.4.-). Catalysed by 2-oxoadipate dehydrogenase E1 component: DHTKD1 (102046202). Alternatively: 2-Oxoadipate + Thiamin diphosphate <=> 4-Carboxy-1-hydroxybutyryl-ThPP + CO2 (R13166, EC 1.2.4.-). Catalysed by 2-oxoadipate dehydrogenase E1 component: DHTKD1. Then: 4-Carboxy-1-hydroxybutyryl-ThPP + Enzyme N6-(lipoyl)lysine <=> [Dihydrolipoyllysine-residue succinyltransferase] S-glutaryldihydrolipoyllysine + Thiamin diphosphate (R13167, EC 1.2.4.-). Catalysed by 2-oxoadipate dehydrogenase E1 component: DHTKD1.
(6) [Dihydrolipoyllysine-residue succinyltransferase] S-glutaryldihydrolipoyllysine => Glutaryl-CoA. Glutaryl-CoA + Enzyme N6-(dihydrolipoyl)lysine <=> CoA + [Dihydrolipoyllysine-residue succinyltransferase] S-glutaryldihydrolipoyllysine (R02571, EC 2.3.1.61). Catalysed by 2-oxoglutarate dehydrogenase E2 component (dihydrolipoamide succinyltransferase): DLST.
- Alternative to steps 5-6: 2-Oxoadipate <=> Glutaryl-CoA. 2-Oxoadipate + CoA + NAD+ <=> Glutaryl-CoA + CO2 + NADH + H+ (R01933, EC 1.2.1.-). Catalysed by dihydrolipoyl dehydrogenase: DLD; 2-oxoglutarate dehydrogenase E2 component (dihydrolipoamide succinyltransferase): DLST; 2-oxoadipate dehydrogenase E1 component: DHTKD1.
(7) New starting compound: Enzyme N6-(dihydrolipoyl)lysine <=> Enzyme N6-(lipoyl)lysine. Reaction R07618 (DLD), as in step 6 of module M00009.
(8) From the product of step 6: Glutaryl-CoA <=> Crotonoyl-CoA. Glutaryl-CoA + Electron-transferring flavoprotein <=> Crotonoyl-CoA + Reduced electron-transferring flavoprotein + CO2 (R02488, EC 1.3.8.6). Catalysed by glutaryl-CoA dehydrogenase: GCDH (102054554).
(9) Crotonoyl-CoA <=> (S)-3-Hydroxybutanoyl-CoA. Reaction R03026 (ECHS1, EHHADH, HADHA), as in step 26 of module M00087.
(10) (S)-3-Hydroxybutanoyl-CoA <=> Acetoacetyl-CoA. Reaction R01975 (HADH, EHHADH), as in step 27 of module M00087.

Leucine degradation, leucine => acetoacetate + acetyl-CoA (module M00036, complete in this genome)
(1) L-Leucine <=> 4-Methyl-2-oxopentanoate. L-Leucine + 2-Oxoglutarate <=> 4-Methyl-2-oxopentanoate + L-Glutamate (R01090, EC 2.6.1.42). Catalysed by branched-chain amino acid aminotransferase: BCAT1 (102056136).
(2) 4-Methyl-2-oxopentanoate + Enzyme N6-(lipoyl)lysine => [Dihydrolipoyllysine-residue (2-methylpropanoyl)transferase] S-(3-methylbutanoyl)dihydrolipoyllysine. 4-Methyl-2-oxopentanoate + Thiamin diphosphate <=> 3-Methyl-1-hydroxybutyl-ThPP + CO2 (R07601, EC 1.2.4.4). Catalysed by 2-oxoisovalerate dehydrogenase E1 component subunit alpha: BCKDHA (102056420); 2-oxoisovalerate dehydrogenase E1 component subunit beta: BCKDHB (102056703). Then: 3-Methyl-1-hydroxybutyl-ThPP + Enzyme N6-(lipoyl)lysine <=> [Dihydrolipoyllysine-residue (2-methylpropanoyl)transferase] S-(3-methylbutanoyl)dihydrolipoyllysine + Thiamin diphosphate (R07602, EC 1.2.4.4). Catalysed by 2-oxoisovalerate dehydrogenase E1 component subunit alpha: BCKDHA; 2-oxoisovalerate dehydrogenase E1 component subunit beta: BCKDHB.
(3) [Dihydrolipoyllysine-residue (2-methylpropanoyl)transferase] S-(3-methylbutanoyl)dihydrolipoyllysine <=> 3-Methylbutanoyl-CoA + Enzyme N6-(dihydrolipoyl)lysine. 3-Methylbutanoyl-CoA + Enzyme N6-(dihydrolipoyl)lysine <=> CoA + [Dihydrolipoyllysine-residue (2-methylpropanoyl)transferase] S-(3-methylbutanoyl)dihydrolipoyllysine (R04097, EC 2.3.1.168). Catalysed by 2-oxoisovalerate dehydrogenase E2 component (dihydrolipoyl transacylase): DBT (102049740).
(4) Enzyme N6-(dihydrolipoyl)lysine <=> Enzyme N6-(lipoyl)lysine. Reaction R07618 (DLD), as in step 6 of module M00009.
(5) From the product of step 3: 3-Methylbutanoyl-CoA <=> 3-Methylcrotonyl-CoA. 3-Methylbutanoyl-CoA + FAD <=> 3-Methylcrotonyl-CoA + FADH2 (R04095, EC 1.3.8.4, 1.3.8.7). Catalysed by acyl-CoA dehydrogenase: 102057517; isovaleryl-CoA dehydrogenase: IVD (102047965).
(6) 3-Methylcrotonyl-CoA <=> 3-Methylglutaconyl-CoA. ATP + 3-Methylcrotonyl-CoA + HCO3- <=> ADP + Orthophosphate + 3-Methylglutaconyl-CoA (R04138, EC 6.4.1.4). Catalysed by 3-methylcrotonyl-CoA carboxylase alpha subunit: MCCC1 (102047906); 3-methylcrotonyl-CoA carboxylase beta subunit: MCCC2 (102047668), 102053230.
(7) 3-Methylglutaconyl-CoA <=> (S)-3-Hydroxy-3-methylglutaryl-CoA. (S)-3-Hydroxy-3-methylglutaryl-CoA <=> 3-Methylglutaconyl-CoA + H2O (R02085, EC 4.2.1.18). Catalysed by methylglutaconyl-CoA hydratase: AUH (102057903).
(8) (S)-3-Hydroxy-3-methylglutaryl-CoA <=> Acetoacetate. (S)-3-Hydroxy-3-methylglutaryl-CoA <=> Acetyl-CoA + Acetoacetate (R01360, EC 4.1.3.4). Catalysed by hydroxymethylglutaryl-CoA lyase: HMGCL (102046291), HMGCLL1 (102051491).

GPI-anchor biosynthesis, core oligosaccharide (module M00065, complete in this genome)
(1) 1-Phosphatidyl-D-myo-inositol <=> (GlcNAc)1 (Ino-P)1. UDP-N-acetyl-D-glucosamine + 1-Phosphatidyl-D-myo-inositol <=> UDP + G00143 (R05916, EC 2.4.1.198). Catalysed by phosphatidylinositol N-acetylglucosaminyltransferase subunit A: PIGA (102060089); phosphatidylinositol N-acetylglucosaminyltransferase subunit H: PIGH (102056388); phosphatidylinositol N-acetylglucosaminyltransferase subunit C: PIGC (102056538); phosphatidylinositol N-acetylglucosaminyltransferase subunit Q: PIGQ (102059058); phosphatidylinositol N-acetylglucosaminyltransferase subunit P: PIGP (102056209); dolichol phosphate-mannose biosynthesis regulatory protein: DPM2 (102056674); phosphatidylinositol N-acetylglucosaminyltransferase subunit Y: PYURF (102055249).
(2) (GlcNAc)1 (Ino-P)1 <=> (GlcN)1 (Ino-P)1. G00143 + H2O <=> G00144 + Acetate (R05917, EC 3.5.1.89). Catalysed by N-acetylglucosaminylphosphatidylinositol deacetylase: PIGL (102055774).
(3) (GlcN)1 (Ino-P)1 <=> (GlcN)1 (Ino(acyl)-P)1. G00144 + Palmitoyl-CoA <=> G00145 + CoA (R05918, EC 2.3.-.-). Catalysed by glucosaminylphosphatidylinositol acyltransferase: PIGW (102056489).
(4) (GlcN)1 (Ino(acyl)-P)1 <=> (GlcN)1 (Ino(acyl)-P)1 (Man)1. Dolichyl phosphate D-mannose + G00145 <=> Dolichyl phosphate + G00146 (R05919, EC 2.4.1.-). Catalysed by GPI mannosyltransferase 1 subunit M: PIGM (102054147); GPI mannosyltransferase 1 subunit X: PIGX (102049407).
(5) (GlcN)1 (Ino(acyl)-P)1 (Man)1 <=> (GlcN)1 (Ino(acyl)-P)1 (Man)2. G00146 + Dolichyl phosphate D-mannose <=> G13128 + Dolichyl phosphate (R12350, EC 2.4.1.-). Catalysed by GPI mannosyltransferase 2: PIGV (102050553).
(6) (GlcN)1 (Ino(acyl)-P)1 (Man)2 <=> (GlcN)1 (Ino(acyl)-P)1 (Man)2 (EtN)1 (P)1. G13128 + Phosphatidylethanolamine <=> G00148 + 1,2-Diacyl-sn-glycerol (R12351, EC 2.7.-.-). Catalysed by GPI ethanolamine phosphate transferase 1: PIGN (102055975).
(7) (GlcN)1 (Ino(acyl)-P)1 (Man)2 (EtN)1 (P)1 <=> (GlcN)1 (Ino(acyl)-P)1 (Man)3 (EtN)1 (P)1. Dolichyl phosphate D-mannose + G00148 <=> Dolichyl phosphate + G00149 (R05922, EC 2.4.1.-). Catalysed by GPI mannosyltransferase 3: PIGB (102056536).
(8) (GlcN)1 (Ino(acyl)-P)1 (Man)3 (EtN)1 (P)1 <=> (GlcN)1 (Ino(acyl)-P)1 (Man)3 (EtN)2 (P)2. Phosphatidylethanolamine + G00149 <=> 1,2-Diacyl-sn-glycerol + G13044 (R08107, EC 2.7.-.-). Catalysed by GPI ethanolamine phosphate transferase 2/3 subunit F: PIGF (102059167); GPI ethanolamine phosphate transferase 3 subunit O: PIGO (102058482).
(9) (GlcN)1 (Ino(acyl)-P)1 (Man)3 (EtN)2 (P)2 <=> (GlcN)1 (Ino(acyl)-P)1 (Man)3 (EtN)3 (P)3. Phosphatidylethanolamine + G13044 <=> 1,2-Diacyl-sn-glycerol + G13152 (R12702, EC 2.7.-.-). Catalysed by GPI ethanolamine phosphate transferase 2/3 subunit F: PIGF; ethanolamine phosphate transferase 2 subunit G: PIGG (102059550).

Gluconeogenesis, oxaloacetate => fructose-6P (module M00003, complete in this genome)
(1) Oxaloacetate <=> Phosphoenolpyruvate. GTP + Oxaloacetate <=> GDP + Phosphoenolpyruvate + CO2 (R00431, EC 4.1.1.32). Catalysed by phosphoenolpyruvate carboxykinase (GTP): PCK1 (102052060). Alternatively: ITP + Oxaloacetate <=> IDP + Phosphoenolpyruvate + CO2 (R00726, EC 4.1.1.32). Catalysed by phosphoenolpyruvate carboxykinase (GTP): PCK1.
(2) Phosphoenolpyruvate <=> 2-Phospho-D-glycerate. Reaction R00658 (ENO1, ENO2, 102053975, ENO4), as in step 9 of module M00001.
(3) 2-Phospho-D-glycerate <=> 3-Phospho-D-glycerate. Reaction R01518 (PGAM1, BPGM), as in step 8 of module M00001.
(4) 3-Phospho-D-glycerate <=> 3-Phospho-D-glyceroyl phosphate. Reaction R01512 (PGK1), as in step 7 of module M00001.
(5) 3-Phospho-D-glyceroyl phosphate <=> D-Glyceraldehyde 3-phosphate. Reaction R01061 (GAPDH), as in step 6 of module M00001.
(6) D-Glyceraldehyde 3-phosphate <=> Glycerone phosphate. Reaction R01015 (TPI1), as in step 5 of module M00001.
(7) Glycerone phosphate + D-Glyceraldehyde 3-phosphate <=> D-Fructose 1,6-bisphosphate. Reaction R01068 (102049098, ALDOB, ALDOC), as in step 4 of module M00001.
(8) D-Fructose 1,6-bisphosphate <=> D-Fructose 6-phosphate. D-Fructose 1,6-bisphosphate + H2O <=> D-Fructose 6-phosphate + Orthophosphate (R00762, EC 3.1.3.11). Catalysed by fructose-1,6-bisphosphatase I: 102053764, 102056498.

N-glycan biosynthesis, complex type (module M00075, complete in this genome)
(1) (GlcNAc)3 (Man)5 (Asn)1 <=> (GlcNAc)3 (Man)3 (Asn)1. G00013 + 2 H2O <=> G00014 + 2 alpha-D-Mannose (R05984, EC 3.2.1.114). Catalysed by alpha-mannosidase II: MAN2A2 (102048168), MAN2A1 (102050767).
(2) (GlcNAc)3 (Man)3 (Asn)1 <=> (GlcNAc)4 (Man)3 (Asn)1. UDP-N-acetyl-D-glucosamine + G00014 <=> UDP + G00015 (R05985, EC 2.4.1.143). Catalysed by alpha-1,6-mannosyl-glycoprotein beta-1,2-N-acetylglucosaminyltransferase: MGAT2 (102059974).
(3) (GlcNAc)4 (Man)3 (Asn)1 <=> (GlcNAc)5 (Man)3 (Asn)1. UDP-N-acetyl-D-glucosamine + G00015 <=> UDP + G00019 (R05986, EC 2.4.1.144). Catalysed by beta-1,4-mannosyl-glycoprotein beta-1,4-N-acetylglucosaminyltransferase: MGAT3 (102048799).
(4) From the product of step 2: (GlcNAc)4 (Man)3 (Asn)1 <=> (GlcNAc)5 (Man)3 (Asn)1. UDP-N-acetyl-D-glucosamine + G00015 <=> UDP + G00020 (R05987, EC 2.4.1.145). Catalysed by alpha-1,3-mannosylglycoprotein beta-1,4-N-acetylglucosaminyltransferase A/B: MGAT4D (102052657), MGAT4A (102053135), MGAT4B (102055497).
(5) (GlcNAc)5 (Man)3 (Asn)1 <=> (GlcNAc)6 (Man)3 (Asn)1. UDP-N-acetyl-D-glucosamine + G00020 <=> UDP + G00021 (R05991, EC 2.4.1.155). Catalysed by alpha-1,3(6)-mannosylglycoprotein beta-1,6-N-acetyl-glucosaminyltransferase: MGAT5 (102055854); mannosyl alpha-1,6-glycoprotein beta-1,6-N-acetyl-glucosaminyltransferase, isozyme B: MGAT5B (102048178).
(6) (GlcNAc)6 (Man)3 (Asn)1 <=> (GlcNAc)7 (Man)3 (Asn)1. UDP-N-acetyl-D-glucosamine + G00021 <=> UDP + G00022 (R05992, EC 2.4.1.201). Catalysed by alpha-1,3-mannosylglycoprotein beta-1,4-N-acetylglucosaminyltransferase C: MGAT4C (102045721), 102049618.
(7) From the product of step 2: (GlcNAc)4 (Man)3 (Asn)1 <=> Core fucose. GDP-L-fucose + G00015 <=> GDP + Core fucose (R05988, EC 2.4.1.68). Catalysed by glycoprotein 6-alpha-L-fucosyltransferase: FUT8 (102052916).
(8) Core fucose <=> (Gal)2 (GlcNAc)4 (LFuc)1 (Man)3 (Asn)1. 2 UDP-D-galactose + Core fucose <=> 2 UDP + G00017 (R05989, EC 2.4.1.38). Catalysed by beta-1,4-galactosyltransferase 1: B4GALT1 (102046112); beta-1,4-galactosyltransferase 2: B4GALT2 (102056545); beta-1,4-galactosyltransferase 3: 102051290, B4GALT3 (102057757).
(9) (Gal)2 (GlcNAc)4 (LFuc)1 (Man)3 (Asn)1 <=> DS 3. 2 CMP-N-acetylneuraminate + G00017 <=> 2 CMP + DS 3 (R05990, EC 2.4.3.1). Catalysed by beta-galactoside alpha-2,6-sialyltransferase (sialyltransferase 1): ST6GAL1 (102058385).

Adenine ribonucleotide degradation, AMP => Urate (module M00958, complete in this genome)
(1) AMP <=> IMP. AMP + H2O <=> IMP + Ammonia (R00181, EC 3.5.4.6). Catalysed by AMP deaminase: AMPD3 (102046952), AMPD1 (102054655), AMPD2 (102056466).
(2) IMP <=> Inosine. IMP + H2O <=> Inosine + Orthophosphate (R01126, EC 3.1.3.5). Catalysed by 5'-nucleotidase: 102050433, NT5C2 (102051418), NT5C1B (102051785), NT5C1A (102053095), NT5M (102053858), 102054275, NT5C (102056351); 5'-nucleotidase: NT5E (102050669).
(3) From the substrate of step 1: AMP <=> Adenosine. AMP + H2O <=> Adenosine + Orthophosphate (R00183, EC 3.1.3.5). Catalysed by 5'-nucleotidase: 102050433, NT5C2, NT5C1B, NT5C1A, NT5M, 102054275, NT5C; 5'-nucleotidase: NT5E.
(4) Adenosine <=> Inosine. Adenosine + H2O <=> Inosine + Ammonia (R01560, EC 3.5.4.4). Catalysed by adenosine deaminase: ADA (102054572); purine-nucleoside/S-methyl-5'-thioadenosine phosphorylase / adenosine deaminase: LACC1 (102049964); adenosine deaminase CECR1: ADA2 (102047974).
(5) Inosine <=> Hypoxanthine. Inosine + Orthophosphate <=> Hypoxanthine + alpha-D-Ribose 1-phosphate (R01863, EC 2.4.2.1). Catalysed by purine-nucleoside phosphorylase: PNP (102045698); purine-nucleoside/S-methyl-5'-thioadenosine phosphorylase / adenosine deaminase: LACC1.
(6) Hypoxanthine <=> Xanthine. Hypoxanthine + NAD+ + H2O <=> Xanthine + NADH + H+ (R01768, EC 1.17.1.4). Catalysed by xanthine dehydrogenase/oxidase: XDH (102052812). Alternatively: Hypoxanthine + Oxygen + H2O <=> Xanthine + Hydrogen peroxide (R01769, EC 1.17.3.2). Catalysed by xanthine dehydrogenase/oxidase: XDH.
(7) Xanthine <=> Urate. Xanthine + NAD+ + H2O <=> Urate + NADH + H+ (R02103, EC 1.17.1.4). Catalysed by xanthine dehydrogenase/oxidase: XDH. Alternatively: Xanthine + H2O + Oxygen <=> Urate + Hydrogen peroxide (R02107, EC 1.17.3.2). Catalysed by xanthine dehydrogenase/oxidase: XDH.

Deoxyribonucleotide biosynthesis, ADP/GDP/CDP/UDP => dATP/dGTP/dCTP/dUTP (module M00053, complete in this genome)
(1) ADP <=> dADP. dADP + Thioredoxin disulfide + H2O <=> Thioredoxin + ADP (R02017, EC 1.17.4.1). Catalysed by ribonucleoside-diphosphate reductase subunit M1: RRM1 (102046747); ribonucleoside-diphosphate reductase subunit M2: RRM2B (102054305), RRM2 (102056241).
(2) dADP <=> dATP. ATP + dADP <=> ADP + dATP (R01137, EC 2.7.4.6). Catalysed by nucleoside-diphosphate kinase: NME7 (102048061), NME4 (102049578), NME3 (102052304), 102052517, NME6 (106631445); adenylate/nucleoside-diphosphate kinase: AK9 (102051450).
(3) New starting compound: GDP <=> dGDP. dGDP + Thioredoxin disulfide + H2O <=> GDP + Thioredoxin (R02019, EC 1.17.4.1). Catalysed by ribonucleoside-diphosphate reductase subunit M1: RRM1; ribonucleoside-diphosphate reductase subunit M2: RRM2B, RRM2.
(4) dGDP <=> dGTP. ATP + dGDP <=> ADP + dGTP (R01857, EC 2.7.4.6). Catalysed by nucleoside-diphosphate kinase: NME7, NME4, NME3, 102052517, NME6; adenylate/nucleoside-diphosphate kinase: AK9.
(5) New starting compound: CDP <=> dCDP. dCDP + Thioredoxin disulfide + H2O <=> Thioredoxin + CDP (R02024, EC 1.17.4.1). Catalysed by ribonucleoside-diphosphate reductase subunit M1: RRM1; ribonucleoside-diphosphate reductase subunit M2: RRM2B, RRM2.
(6) dCDP <=> dCTP. ATP + dCDP <=> ADP + dCTP (R02326, EC 2.7.4.6). Catalysed by nucleoside-diphosphate kinase: NME7, NME4, NME3, 102052517, NME6; adenylate/nucleoside-diphosphate kinase: AK9.
(7) New starting compound: UDP <=> dUDP. dUDP + Thioredoxin disulfide + H2O <=> Thioredoxin + UDP (R02018, EC 1.17.4.1). Catalysed by ribonucleoside-diphosphate reductase subunit M1: RRM1; ribonucleoside-diphosphate reductase subunit M2: RRM2B, RRM2.
(8) dUDP <=> dUTP. ATP + dUDP <=> ADP + dUTP (R02331, EC 2.7.4.6). Catalysed by nucleoside-diphosphate kinase: NME7, NME4, NME3, 102052517, NME6; adenylate/nucleoside-diphosphate kinase: AK9.

Glucuronate pathway (uronate pathway) (module M00014, complete in this genome)
(1) UDP-glucose <=> UDP-glucuronate. UDP-glucose + H2O + 2 NAD+ <=> UDP-glucuronate + 2 NADH + 2 H+ (R00286, EC 1.1.1.22). Catalysed by UDPglucose 6-dehydrogenase: UGDH (102053396).
(2) UDP-glucuronate <=> beta-D-Glucuronoside. UDP-glucuronate + ROH <=> UDP + beta-D-Glucuronoside (R01383, EC 2.4.1.17). Catalysed by glucuronosyltransferase: 102049059, 102058629.
(3) beta-D-Glucuronoside <=> D-Glucuronate. H2O + beta-D-Glucuronoside <=> D-Glucuronate + Alcohol (R01478, EC 3.2.1.31). Catalysed by beta-glucuronidase: GUSB (102054336); klotho: KL (102053204).
(4) D-Glucuronate <=> L-Gulonate. L-Gulonate + NADP+ <=> D-Glucuronate + NADPH + H+ (R01481, EC 1.1.1.2). Catalysed by alcohol dehydrogenase (NADP+): AKR1A1 (102058485).
(5) L-Gulonate <=> 3-Dehydro-L-gulonate. L-Gulonate + NAD+ <=> 3-Dehydro-L-gulonate + NADH + H+ (R02640, EC 1.1.1.45). Catalysed by L-gulonate 3-dehydrogenase: CRYL1 (102049266).
(6) 3-Dehydro-L-gulonate <=> L-Xylulose. Reaction R01905. No gene is listed for this step.
(7) L-Xylulose <=> Xylitol. Xylitol + NADP+ <=> L-Xylulose + NADPH + H+ (R01904, EC 1.1.1.10). Catalysed by L-xylulose reductase: DCXR (102054497).
(8) Xylitol <=> D-Xylulose. Xylitol + NAD+ <=> D-Xylulose + NADH + H+ (R01896, EC 1.1.1.14). Catalysed by L-iditol 2-dehydrogenase: SORD (102054618).
(9) D-Xylulose <=> D-Xylulose 5-phosphate. ATP + D-Xylulose <=> ADP + D-Xylulose 5-phosphate (R01639, EC 2.7.1.17). Catalysed by xylulokinase: XYLB (102048608).

Heparan sulfate degradation (module M00078, complete in this genome)
(1) Heparan sulfate <=> (GlcA)2 (GlcN)1 (GlcNAc)1 (LIdoA)1 (S)4. Heparan sulfate + H2O <=> Heparan sulfate + G13034 (R07811, EC 3.2.1.166, 3.2.1.-). Catalysed by heparanase: HPSE (102057366); heparanase 2: HPSE2 (102058821).
(2) (GlcA)2 (GlcN)1 (GlcNAc)1 (LIdoA)1 (S)4 <=> (GlcA)2 (GlcN)1 (GlcNAc)1 (LIdoA)1 (S)3. G13034 + H2O <=> G13035 + Sulfate (R07812, EC 3.1.6.13). Catalysed by iduronate 2-sulfatase: IDS (102056477).
(3) (GlcA)2 (GlcN)1 (GlcNAc)1 (LIdoA)1 (S)3 <=> (GlcA)2 (GlcN)1 (GlcNAc)1 (S)3. G13035 + H2O <=> G13036 + L-Iduronic acid (R07813, EC 3.2.1.76). Catalysed by L-iduronidase: IDUA (102060219).
(4) (GlcA)2 (GlcN)1 (GlcNAc)1 (S)3 <=> (GlcA)2 (GlcN)1 (GlcNAc)1 (S)2. G13036 + H2O <=> G13037 + Sulfate (R07814, EC 3.10.1.1). Catalysed by N-sulfoglucosamine sulfohydrolase: SGSH (102050903).
(5) (GlcA)2 (GlcN)1 (GlcNAc)1 (S)2 <=> (GlcA)2 (GlcNAc)2 (S)2. Acetyl-CoA + G13037 <=> CoA + G13038 (R07815, EC 2.3.1.78). Catalysed by heparan-alpha-glucosaminide N-acetyltransferase: HGSNAT (102048397).
(6) (GlcA)2 (GlcNAc)2 (S)2 <=> (GlcA)2 (GlcNAc)1 (S)2. G13038 + H2O <=> G13039 + N-Acetyl-D-glucosamine (R07816, EC 3.2.1.50). Catalysed by alpha-N-acetylglucosaminidase: NAGLU (102050167).
(7) (GlcA)2 (GlcNAc)1 (S)2 <=> (GlcA)2 (GlcNAc)1 (S)1. Reaction R07817. No gene is listed for this step.
(8) (GlcA)2 (GlcNAc)1 (S)1 <=> (GlcA)1 (GlcNAc)1 (S)1. G13040 + H2O <=> G09660 + D-Glucuronate (R07818, EC 3.2.1.31). Catalysed by beta-glucuronidase: GUSB.
(9) (GlcA)1 (GlcNAc)1 (S)1 <=> (GlcA)1 (GlcNAc)1. G09660 + H2O <=> G02632 + Sulfate (R07819, EC 3.1.6.14). Catalysed by N-acetylglucosamine-6-sulfatase: GNS (102053194).

beta-Oxidation, peroxisome, VLCFA (module M00861, complete in this genome)
(1) (6Z,9Z,12Z,15Z,18Z,21Z)-Tetracosahexaenoyl-CoA => (2E,6Z,9Z,12Z,15Z,18Z,21Z)-Tetracosaheptaenoyl-CoA. (6Z,9Z,12Z,15Z,18Z,21Z)-Tetracosahexaenoyl-CoA + Oxygen <=> (2E,6Z,9Z,12Z,15Z,18Z,21Z)-Tetracosaheptaenoyl-CoA + Hydrogen peroxide (R07934, EC 1.3.3.6). Catalysed by acyl-CoA oxidase: ACOX3, ACOX1.
(2) (2E,6Z,9Z,12Z,15Z,18Z,21Z)-Tetracosaheptaenoyl-CoA => (3R,6Z,9Z,12Z,15Z,18Z,21Z)-3-Hydroxytetracosahexaenoyl-CoA. (3R,6Z,9Z,12Z,15Z,18Z,21Z)-3-Hydroxytetracosahexaenoyl-CoA <=> (2E,6Z,9Z,12Z,15Z,18Z,21Z)-Tetracosaheptaenoyl-CoA + H2O (R07935, EC 4.2.1.119). Catalysed by (3R)-3-hydroxyacyl-CoA dehydrogenase / 3a,7a,12a-trihydroxy-5b-cholest-24-enoyl-CoA hydratase / enoyl-CoA hydratase 2: HSD17B4 (102058406).
(3) (3R,6Z,9Z,12Z,15Z,18Z,21Z)-3-Hydroxytetracosahexaenoyl-CoA => (6Z,9Z,12Z,15Z,18Z,21Z)-3-Oxotetracosahexaenoyl-CoA. (3R,6Z,9Z,12Z,15Z,18Z,21Z)-3-Hydroxytetracosahexaenoyl-CoA + NAD+ <=> (6Z,9Z,12Z,15Z,18Z,21Z)-3-Oxotetracosahexaenoyl-CoA + NADH + H+ (R07936, EC 1.1.1.-). Catalysed by (3R)-3-hydroxyacyl-CoA dehydrogenase / 3a,7a,12a-trihydroxy-5b-cholest-24-enoyl-CoA hydratase / enoyl-CoA hydratase 2: HSD17B4.
(4) (6Z,9Z,12Z,15Z,18Z,21Z)-3-Oxotetracosahexaenoyl-CoA => (4Z,7Z,10Z,13Z,16Z,19Z)-Docosahexaenoyl-CoA. (4Z,7Z,10Z,13Z,16Z,19Z)-Docosahexaenoyl-CoA + Acetyl-CoA <=> CoA + (6Z,9Z,12Z,15Z,18Z,21Z)-3-Oxotetracosahexaenoyl-CoA (R07937, EC 2.3.1.16, 2.3.1.176). Catalysed by acetyl-CoA acyltransferase 1: ACAA1; sterol carrier protein 2: SCP2 (102053527).
(5) New starting compound: (6Z,9Z,12Z,15Z,18Z)-Tetracosapentaenoyl-CoA => (2E,6Z,9Z,12Z,15Z,18Z)-Tetracosahexaenoyl-CoA. (6Z,9Z,12Z,15Z,18Z)-Tetracosapentaenoyl-CoA + Oxygen <=> (2E,6Z,9Z,12Z,15Z,18Z)-Tetracosahexaenoyl-CoA + Hydrogen peroxide (R07950, EC 1.3.3.6). Catalysed by acyl-CoA oxidase: ACOX3, ACOX1.
(6) (2E,6Z,9Z,12Z,15Z,18Z)-Tetracosahexaenoyl-CoA => (3R,6Z,9Z,12Z,15Z,18Z)-3-Hydroxytetracosapentaenoyl-CoA. (3R,6Z,9Z,12Z,15Z,18Z)-3-Hydroxytetracosapentaenoyl-CoA <=> (2E,6Z,9Z,12Z,15Z,18Z)-Tetracosahexaenoyl-CoA + H2O (R07951, EC 4.2.1.119). Catalysed by (3R)-3-hydroxyacyl-CoA dehydrogenase / 3a,7a,12a-trihydroxy-5b-cholest-24-enoyl-CoA hydratase / enoyl-CoA hydratase 2: HSD17B4.
(7) (3R,6Z,9Z,12Z,15Z,18Z)-3-Hydroxytetracosapentaenoyl-CoA => (6Z,9Z,12Z,15Z,18Z)-3-Oxotetracosapentaenoyl-CoA. (3R,6Z,9Z,12Z,15Z,18Z)-3-Hydroxytetracosapentaenoyl-CoA + NAD+ <=> (6Z,9Z,12Z,15Z,18Z)-3-Oxotetracosapentaenoyl-CoA + NADH + H+ (R07952, EC 1.1.1.-). Catalysed by (3R)-3-hydroxyacyl-CoA dehydrogenase / 3a,7a,12a-trihydroxy-5b-cholest-24-enoyl-CoA hydratase / enoyl-CoA hydratase 2: HSD17B4.
